One subsystem of AGORA2 Haemophilus influenzae 6P18H1, a genome-scale metabolic model of Haemophilus influenzae 6P18H1, version 2.01: 7 reactions and 8 genes.
Reactions are grouped by the subsystem they have in other AGORA2 strains.

1. Alanine Racemase, EC 5.1.1.1
   L-alanine <=> D-alanine  (cytoplasm)
   Genes: 521004.3.1790.peg

2. D-alanine--D-alanine ligase (EC 6.3.2.4)
   2 D-alanine + ATP => ADP + D-Alanyl-D-alanine + proton + hydrogenphosphate  (cytoplasm)

3. Argininosuccinate Synthase, EC 6.3.4.5
   L-aspartate + ATP + L-citrulline => AMP + N(omega)-(L-Arginino)succinate + proton + Diphosphate  (cytoplasm)
   Genes: 521004.3.1441_23.peg

4. Argininosuccinate Lyase, EC 4.3.2.1
   N(omega)-(L-Arginino)succinate <=> L-arginine + Fumarate  (cytoplasm)
   Genes: 521004.3.1807_25.peg or 521004.3.847_26.peg

5. asparagine synthetase, EC 6.3.1.1
   L-aspartate + ATP + Ammonium => AMP + L-asparagine + proton + Diphosphate  (cytoplasm)
   Genes: 521004.3.1862.peg or 521004.3.1899.peg

6. L-aspartase, EC 4.3.1.1
   L-aspartate => Fumarate + Ammonium  (cytoplasm)
   Genes: CGSHI6P18H1_RS07115

7. Aspartate Transaminase, EC 2.6.1.1
   2-Oxoglutarate + L-aspartate <=> L-glutamate + Oxaloacetate  (cytoplasm)
   Genes: 521004.3.972.peg

Genes: 521004.3.1790.peg, 521004.3.1807_25.peg, 521004.3.847_26.peg, 521004.3.1441_23.peg, 521004.3.1862.peg, 521004.3.1899.peg, CGSHI6P18H1_RS07115, 521004.3.972.peg

Subsystem: Alanine and aspartate metabolism